887929.3 (emmamglass/ProbioticsAndWomensHealth): Fluorobenzoate degradation
Organism: Pseudoramibacter alactolyticus ATCC 23263
7 reactions and 2 genes.
The model file names no subsystems; reactions are grouped by the subsystem or pathway that their identifiers have in BiGG, VMH, KEGG or MetaCyc, so a group may be only a fragment of its pathway.
Identifiers like bcoh:BC6307_06760 are KEGG genes, often of other species, which seem to stand in for this genome's matching genes.

- 4-Fluorobenzoate + NADH + O2 + H+ <=> 4-Fluorocyclohexadiene-cis,cis-1,2-diol-1-carboxylate + NAD in the cytosol. 4-fluorobenzoate,NADH:oxygen oxidoreductase (1,2-hydroxylating) (EC 1.14.12.10), encoded by bcoh:BC6307_06760.
- 2-Fluorobenzoate + NADH + O2 + H+ <=> 2-Fluorocyclohexadiene-cis,cis-1,2-diol-1-carboxylate + NAD in the cytosol. 2-fluorobenzoate,NADH:oxygen oxidoreductase (1,2-hydroxylating) (EC 1.14.12.10), encoded by bcoh:BC6307_06760.
- 3-Fluorobenzoate + NADH + O2 + H+ <=> 3-Fluorocyclohexadiene-cis,cis-1,2-diol-1-carboxylate + NAD in the cytosol. 3-fluorobenzoate,NADH:oxygen oxidoreductase (1,2-hydroxylating) (EC 1.14.12.10), encoded by bcoh:BC6307_06760.
- NADH + O2 + H+ + 2-Fluorobenzoate <=> 6-Fluorocyclohexadiene-cis,cis-1,2-diol-1-carboxylate + NAD in the cytosol. 2-fluorobenzoate,NADH:oxygen oxidoreductase (1,2-hydroxylating) (EC 1.14.12.10), encoded by bcoh:BC6307_06760.
- NADH + O2 + H+ + 3-Fluorobenzoate <=> 5-Fluorocyclohexadiene-cis,cis-1,2-diol-1-carboxylate + NAD in the cytosol. 3-fluorobenzoate,NADH:oxygen oxidoreductase (1,2-hydroxylating) (EC 1.14.12.10), encoded by bcoh:BC6307_06760.
- 5-Fluoromuconolactone + H2O <=> F- + 2 H+ + Maleylacetate in the cytosol. 5-fluoromuconolactone lactonohydrolase (EC 3.1.1.45), encoded by llu:AKJ09_01258.
- 4-Fluoromuconolactone + H2O <=> 2 H+ + F- + Maleylacetate in the cytosol. 4-fluoromuconolactone lactonohydrolase (EC 3.1.1.45), encoded by llu:AKJ09_01258.

Genes: bcoh:BC6307_06760, llu:AKJ09_01258